EMBL GEMs Bacillus subtilis subsp subtilis str 168: Nucleotide Salvage Pathway
Organism: Bacillus subtilis subsp subtilis str 168
89 reactions and 54 genes.
The model file names no subsystems; reactions are grouped by the subsystem or pathway that their identifiers have in BiGG, VMH, KEGG or MetaCyc, so a group may be only a fragment of its pathway.

reaction | equation | compartment | EC | gene rule | PMID
ADK1: Adenylate kinase | AMP + ATP ⇌ 2 ADP | cytosol | 2.7.4.3 | NP_388018.1 | -
ADNCYC: Adenylate cyclase | ATP → CAMP + Diphosphate | cytosol | 4.6.1.1 | - | -
PDE1: 3',5'-cyclic-nucleotide phosphodiesterase | CAMP + H2O → AMP + H+ | cytosol | 3.1.4.53 | NP_389292.1 or NP_390290.1 | -
ATPHs: ATP amine hydrolysis (spontaneous) | ATP + H+ + H2O → ITP + Ammonium | cytosol | 3.5.4.18 | none (spontaneous) | -
NTP10: Nucleoside-triphosphatase (ITP) | H2O + ITP → H+ + IDP + Phosphate | cytosol | 3.6.1.5 | NP_389460.1 | -
NTPP9: Nucleoside triphosphate pyrophosphorylase (itp) | H2O + ITP → H+ + IMP + Diphosphate | cytosol | 3.6.1.8 | NP_387939.1 or NP_390714.1 | -
CYTK1: Cytidylate kinase (CMP) | ATP + CMP ⇌ ADP + CDP | cytosol | 2.7.4.25 | NP_390170.1 | -
NDPK3: Nucleoside-diphosphate kinase (ATP:CDP) | ATP + CDP ⇌ ADP + CTP | cytosol | 2.7.4.6 | NP_390154.1 | -
NTP5: Nucleoside-triphosphatase (CTP) | CTP + H2O → CDP + H+ + Phosphate | cytosol | 3.6.1.5 | NP_389460.1 | -
RNDR3: Ribonucleoside-diphosphate reductase (CDP) | CDP + Reduced thioredoxin → DCDP + H2O + Oxidized thioredoxin | cytosol | 1.17.4.1 | NP_390728.1 or (NP_389619.1 and NP_389620.1 and NP_389621.1) | -
CYTK2: Cytidylate kinase (dCMP) | ATP + DCMP ⇌ ADP + DCDP | cytosol | 2.7.4.25 | NP_390170.1 | -
NDPK7: Nucleoside-diphosphate kinase (ATP:dCDP) | ATP + DCDP ⇌ ADP + DCTP | cytosol | 2.7.4.6 | NP_390154.1 | -
NTPP3: Nucleoside triphosphate pyrophosphorylase (dctp) | DCTP + H2O → DCMP + H+ + Diphosphate | cytosol | 3.6.1.65 | NP_387939.1 or NP_391358.1 | -
NTD3: 5'-nucleotidase (dCMP) | DCMP + H2O → Deoxycytidine + Phosphate | cytosol | 3.1.3.89 | NP_388665.1 | -
DCYTD: Deoxycytidine deaminase | Deoxycytidine + H+ + H2O → Deoxyuridine + Ammonium | cytosol | 3.5.4.5 | NP_390408.1 | -
DURIK1: Deoxyuridine kinase (ATP:Deoxyuridine) | ATP + Deoxyuridine → ADP + DUMP + H+ | cytosol | 2.7.1.21 | NP_391587.1 | -
NTD1: 5'-nucleotidase (dUMP) | DUMP + H2O → Deoxyuridine + Phosphate | cytosol | 3.1.3.89 | NP_388614.1 or NP_388665.1 or NP_390772.2 | -
DURIPP: Deoxyuridine phosphorylase | Deoxyuridine + Phosphate ⇌ 2-Deoxy-D-ribose 1-phosphate + Uracil | cytosol | 2.4.2.4 | NP_391819.2 | -
PUNP2: Purine-nucleoside phosphorylase (Deoxyadenosine) | Deoxyadenosine + Phosphate ⇌ 2-Deoxy-D-ribose 1-phosphate + Adenine | cytosol | 2.4.2.1 | NP_389844.1 or NP_390230.1 | -
PUNP4: Purine-nucleoside phosphorylase (Deoxyguanosine) | Deoxyguanosine + Phosphate ⇌ 2-Deoxy-D-ribose 1-phosphate + Guanine | cytosol | 2.4.2.4 | NP_389844.1 or NP_390230.1 | -
PUNP6: Purine-nucleoside phosphorylase (Deoxyinosine) | Deoxyinosine + Phosphate ⇌ 2-Deoxy-D-ribose 1-phosphate + Hypoxanthine | cytosol | 2.4.2.4 | NP_389844.1 or NP_390230.1 | -
TMDPP: Thymidine phosphorylase | Phosphate + Thymidine ⇌ 2-Deoxy-D-ribose 1-phosphate + Thymine | cytosol | 2.4.2.4 | NP_391819.2 | -
HXAND: Hypoxanthine dehydrogenase | H2O + Hypoxanthine + NAD+ → H+ + NADH + Xanthine | cytosol | 1.17.1.4 | NP_391127.1 or NP_391128.1 or NP_391129.1 or NP_391130.2 or NP_391131.1 | -
PUNP7: Purine-nucleoside phosphorylase (Xanthosine) | Phosphate + Xanthosine ⇌ Alpha-D-Ribose 1-phosphate + Xanthine | cytosol | 2.4.2.1 | NP_389844.1 or NP_390230.1 | -
PUNP1: Purine-nucleoside phosphorylase (Adenosine) | Adenosine + Phosphate ⇌ Adenine + Alpha-D-Ribose 1-phosphate | cytosol | 2.4.2.1 | NP_389844.1 or NP_390230.1 | -
ADD: Adenine deaminase | Adenine + H+ + H2O → Hypoxanthine + Ammonium | cytosol | 3.5.4.2 | NP_388538.1 or NP_389335.2 | -
HXPRT: Hypoxanthine phosphoribosyltransferase (Hypoxanthine) | Hypoxanthine + 5-Phospho-alpha-D-ribose 1-diphosphate → IMP + Diphosphate | cytosol | 2.4.2.8 | NP_387949.1 | -
PUNP5: Purine-nucleoside phosphorylase (Inosine) | Inosine + Phosphate ⇌ Hypoxanthine + Alpha-D-Ribose 1-phosphate | cytosol | 2.4.2.15 | NP_389844.1 or NP_390230.1 | -
PUNP3: Purine-nucleoside phosphorylase (Guanosine) | Guanosine + Phosphate ⇌ Guanine + Alpha-D-Ribose 1-phosphate | cytosol | 2.4.2.15 | NP_389844.1 or NP_390230.1 | -
GUAD: Guanine deaminase | Guanine + H+ + H2O → Ammonium + Xanthine | cytosol | 3.5.4.3 | NP_389200.1 | -
XAND: Xanthine dehydrogenase | H2O + NAD+ + Xanthine → H+ + NADH + Urate | cytosol | 1.17.1.4 | NP_391127.1 or NP_391128.1 or NP_391129.1 or NP_391130.2 or NP_391131.1 | -
XPPT: Xanthine phosphoribosyltransferase | 5-Phospho-alpha-D-ribose 1-diphosphate + Xanthine → Diphosphate + Xanthosine 5'-phosphate | cytosol | 2.4.2.8 | NP_387928.1 or NP_390089.1 | -
NTD10: 5'-nucleotidase (XMP) | H2O + Xanthosine 5'-phosphate → Phosphate + Xanthosine | cytosol | 3.1.3.5 | NP_388665.1 | -
GUAPRT: Guanine phosphoribosyltransferase | Guanine + 5-Phospho-alpha-D-ribose 1-diphosphate → GMP + Diphosphate | cytosol | 2.4.2.8 | NP_387949.1 | -
GK1: Guanylate kinase (GMP:ATP) | ATP + GMP ⇌ ADP + GDP | cytosol | 2.7.4.8 | NP_389450.2 | -
NTD9: 5'-nucleotidase (GMP) | GMP + H2O → Guanosine + Phosphate | cytosol | 3.1.3.5 | NP_388665.1 | -
PYNP2r: Pyrimidine-nucleoside phosphorylase (uracil) | Phosphate + Uridine ⇌ Alpha-D-Ribose 1-phosphate + Uracil | cytosol | 2.4.2.3 | NP_391819.2 | -
UPPRT: Uracil phosphoribosyltransferase | 5-Phospho-alpha-D-ribose 1-diphosphate + Uracil → Diphosphate + UMP | cytosol | 2.4.2.9 | NP_389430.1 or NP_391570.1 | -
NTD2: 5'-nucleotidase (UMP) | H2O + UMP → Phosphate + Uridine | cytosol | 3.1.3.5 | NP_388614.1 or NP_388665.1 or NP_390772.2 | -
URIK1: Uridine kinase  ATPUridine | ATP + Uridine → ADP + H+ + UMP | cytosol | 2.7.1.48 | NP_390611.1 | -
UMPK: UMP kinase | ATP + UMP ⇌ ADP + UDP | cytosol | 2.7.4.4 | NP_389533.2 or NP_390170.1 | -
URIK2: Uridine kinase (GTP:Uridine) | GTP + Uridine → GDP + H+ + UMP | cytosol | 2.7.1.48 | NP_390611.1 | -
ADPT: Adenine phosphoribosyltransferase | Adenine + 5-Phospho-alpha-D-ribose 1-diphosphate → AMP + Diphosphate | cytosol | 2.4.2.8 | NP_390639.1 | -
TMDS: Thymidylate synthase | DUMP + 5,10-Methylenetetrahydrofolate → 7,8-Dihydrofolate + DTMP | cytosol | 2.1.1.45 | NP_389651.1 or NP_390065.1 | -
DTMPK: DTMP kinase | ATP + DTMP ⇌ ADP + DTDP | cytosol | 2.7.4.9 | NP_387909.2 | -
NDPK4: Nucleoside-diphosphate kinase (ATP:dTDP) | ATP + DTDP ⇌ ADP + DTTP | cytosol | 2.7.4.6 | NP_390154.1 | -
NTPP7: Nucleoside triphosphate pyrophosphorylase (dttp) | DTTP + H2O → DTMP + H+ + Diphosphate | cytosol | 3.6.1.19 | NP_387939.1 | -
NTD5: 5'-nucleotidase (dTMP) | DTMP + H2O → Phosphate + Thymidine | cytosol | 3.1.3.89 | NP_388614.1 or NP_388665.1 or NP_390772.2 | -
TMDK1: Thymidine kinase (ATP:thymidine) | ATP + Thymidine → ADP + DTMP + H+ | cytosol | 2.7.1.21 | NP_391587.1 | -
URIDK2r: Uridylate kinase (dUMP) | ATP + DUMP ⇌ ADP + DUDP | cytosol | 2.7.4.9 | NP_387909.2 or NP_389533.2 or NP_390170.1 | -
NDPK6: Nucleoside-diphosphate kinase (ATP:dUDP) | ATP + DUDP ⇌ ADP + DUTP | cytosol | 2.7.4.6 | NP_390154.1 | -
DUTPDP: DUTP diphosphatase | DUTP + H2O → DUMP + H+ + Diphosphate | cytosol | 3.6.1.23 | NP_389649.1 or NP_389883.1 | -
NTPP4: Nucleoside triphosphate pyrophosphorylase (ctp) | CTP + H2O → CMP + H+ + Diphosphate | cytosol | 3.6.1.8 | NP_387939.1 or NP_391358.1 | -
RNTR3: Ribonucleoside triphosphate reductase  CTP | CTP + Reduced thioredoxin → DCTP + H2O + Oxidized thioredoxin | cytosol | 1.17.4.2 | NP_388336.1 | -
DGUNC: Diguanylate cyclase | 2 GTP → 2 Diphosphate + Cyclic diguanosine monophosphate | cytosol | - | NP_388793.1 or NP_389332.1 or NP_390302.1 or NP_390843.1 or NP_391031.1 or YP_054577.1 | -
GTPHs: GTP amine hydrolysis (spontaneous) | GTP + H+ + H2O → Ammonium + XTP | cytosol | - | none (spontaneous) | -
NTPP11: Nucleoside triphosphate pyrophosphorylase (xtp) | H2O + XTP → H+ + Diphosphate + Xanthosine 5'-phosphate | cytosol | 3.6.1.66 | NP_390714.1 | -
LDGUNPD: Linear diguanylate phosphodiesterase | H2O + 5-Phosphoguanylyl(3->5)guanosine → 2 GMP + H+ | cytosol | - | - | -
NDPK1: Nucleoside-diphosphate kinase (ATP:GDP) | ATP + GDP ⇌ ADP + GTP | cytosol | 2.7.4.6 | NP_390154.1 | -
NDPK2: Nucleoside-diphosphate kinase (ATP:UDP) | ATP + UDP ⇌ ADP + UTP | cytosol | 2.7.4.6 | NP_390154.1 | -
NTPP8: Nucleoside triphosphate pyrophosphorylase (utp) | H2O + UTP → H+ + Diphosphate + UMP | cytosol | 3.6.1.8 | NP_387939.1 | -
RNTR4: Ribonucleoside triphosphate reductase  UTP | Reduced thioredoxin + UTP → DUTP + H2O + Oxidized thioredoxin | cytosol | 1.17.4.2 | NP_388336.1 | -
NNATr: Nicotinate-nucleotide adenylyltransferase | ATP + H+ + Nicotinate D-ribonucleotide ⇌ Deamino-NAD+ + Diphosphate | cytosol | 2.7.7.18 | NP_390442.1 | -
NTD2pp: 5'-nucleotidase (UMP) | H2O + UMP → Phosphate + Uridine | periplasm | 3.1.3.5 | NP_388800.1 | -
NTD4: 5'-nucleotidase (CMP) | CMP + H2O → Cytidine + Phosphate | cytosol | 3.1.3.91 | NP_388665.1 | -
CYTD: Cytidine deaminase | Cytidine + H+ + H2O → Ammonium + Uridine | cytosol | 3.5.4.5 | NP_390408.1 | -
CYTDK1: ATP:cytidine 5'-phosphotransferase | ATP + Cytidine → ADP + CMP + H+ | cytosol | 2.7.1.48 | NP_390611.1 | -
CYTDK2: Cytidine kinase (GTP) | Cytidine + GTP → CMP + GDP + H+ | cytosol | 2.7.1.48 | NP_390611.1 | -
NTD7: 5'-nucleotidase (AMP) | AMP + H2O → Adenosine + Phosphate | cytosol | 3.1.3.5 | NP_388665.1 | -
ADNK1: Adenosine kinase | Adenosine + ATP → ADP + AMP + H+ | cytosol | 2.7.1.74 | NP_387895.1 | -
NTP3: Nucleoside-triphosphatase (GTP) | GTP + H2O → GDP + H+ + Phosphate | cytosol | 3.6.5.6 | NP_389460.1 | -
NTPP2: Nucleoside triphosphate pyrophosphorylase (gtp) | GTP + H2O → GMP + H+ + Diphosphate | cytosol | 3.6.1.8 | NP_387939.1 | -
NTPP6: Nucleoside triphosphate pyrophosphorylase (atp) | ATP + H2O → AMP + H+ + Diphosphate | cytosol | 3.6.1.8 | NP_387939.1 | -
RNDR1: Ribonucleoside-diphosphate reductase (ADP) | ADP + Reduced thioredoxin → DADP + H2O + Oxidized thioredoxin | cytosol | 1.17.4.1 | NP_390728.1 or (NP_389619.1 and NP_389620.1 and NP_389621.1) | -
DADK: Deoxyadenylate kinase | ATP + DAMP ⇌ ADP + DADP | cytosol | 2.7.4.3 | NP_388018.1 or NP_390126.1 | -
NDPK8: Nucleoside-diphosphate kinase (ATP:dADP) | ATP + DADP ⇌ ADP + DATP | cytosol | 2.7.4.6 | NP_390154.1 | -
DATPHs: DATP amine hydrolysis (spontaneous) | DATP + H+ + H2O → DITP + Ammonium | cytosol | - | none (spontaneous) | -
NTPP10: Nucleoside triphosphate pyrophosphorylase (ditp) | DITP + H2O → DIMP + H+ + Diphosphate | cytosol | 3.6.1.66 | NP_387939.1 or NP_390714.1 | -
NTD12: 5'-nucleotidase (dIMP) | DIMP + H2O → Deoxyinosine + Phosphate | cytosol | - | - | -
NTPP5: Nucleoside triphosphate pyrophosphorylase (datp) | DATP + H2O → DAMP + H+ + Diphosphate | cytosol | 3.6.1.19 | NP_387939.1 | -
NTD6: 5'-nucleotidase (dAMP) | DAMP + H2O → Deoxyadenosine + Phosphate | cytosol | 3.1.3.89 | NP_388665.1 | -
RNDR2: Ribonucleoside-diphosphate reductase (GDP) | GDP + Reduced thioredoxin → DGDP + H2O + Oxidized thioredoxin | cytosol | 1.17.4.1 | NP_390728.1 or (NP_389619.1 and NP_389620.1 and NP_389621.1) | -
DGK1: Deoxyguanylate kinase (dGMP:ATP) | ATP + DGMP ⇌ ADP + DGDP | cytosol | 2.7.4.8 | NP_389450.2 | -
NDPK5: Nucleoside-diphosphate kinase (ATP:dGDP) | ATP + DGDP ⇌ ADP + DGTP | cytosol | 2.7.4.6 | NP_390154.1 | -
NTPP1: Nucleoside triphosphate pyrophosphorylase (dgtp) | DGTP + H2O → DGMP + H+ + Diphosphate | cytosol | 3.6.1.19 | NP_387939.1 | -
NTD8: 5'-nucleotidase (dGMP) | DGMP + H2O → Deoxyguanosine + Phosphate | cytosol | 3.1.3.89 | NP_388665.1 | -
RNDR4: Ribonucleoside-diphosphate reductase (UDP) | Reduced thioredoxin + UDP → DUDP + H2O + Oxidized thioredoxin | cytosol | 1.17.4.1 | NP_390728.1 or (NP_389619.1 and NP_389620.1 and NP_389621.1) | -
RNTR1: Ribonucleoside triphosphate reductase  ATP | ATP + Reduced thioredoxin → DATP + H2O + Oxidized thioredoxin | cytosol | 1.17.4.2 | NP_388336.1 | -
RNTR2: Ribonucleoside triphosphate reductase  GTP | GTP + Reduced thioredoxin → DGTP + H2O + Oxidized thioredoxin | cytosol | 1.17.4.2 | NP_388336.1 | -